Glycosphingolipid biosynthesis - ganglio series in Bacteroides vulgatus (strain ATCC 8482 / DSM 1447 / NCTC 11154)
Subsystem of Path2Models BMID000000140636, a genome-scale metabolic model of Bacteroides vulgatus (strain ATCC 8482 / DSM 1447 / NCTC 11154). It holds 2 reactions and 7 genes.
The model assigns no subsystems; reactions are grouped by the KEGG pathway of their KEGG reaction, so a group may be only a fragment of its pathway. Arrows are two-way because the pipeline did not curate directions.

- H(+) + UDP + beta-D-GalNAc-(1->4)-[alpha-Neu5Ac-(2->3)]-beta-D-Gal-(1->4)-beta-D-Glc-(1<->1')-Cer ⇌ UDP-N-acetyl-alpha-D-galactosamine + alpha-N-acetylneuraminyl-(2->3)-alpha-D-galactosyl-(1->4)-beta-D-glucosyl-(1<->1)-ceramide in the intracellular. (N-Acetylneuraminyl)-galactosylglucosylceramide N-acetylgalactosaminyltransferase (EC 2.4.1.165, 2.4.1.92), encoded by BVU_RS00435 [BVU_0085] or BVU_RS02735 [BVU_0537] or BVU_RS06045 [BVU_1196] or BVU_RS11120 [BVU_2209] or BVU_RS16325 [BVU_3245] or BVU_RS20735 [BVU_4136] or BVU_RS20745 [BVU_4138].
- H2O + beta-D-GalNAc-(1->4)-[alpha-Neu5Ac-(2->3)]-beta-D-Gal-(1->4)-beta-D-Glc-(1<->1')-Cer ⇌ N-acetyl-D-galactosamine + alpha-N-acetylneuraminyl-(2->3)-alpha-D-galactosyl-(1->4)-beta-D-glucosyl-(1<->1)-ceramide in the intracellular. N-Acetyl-D-galactosaminyl-(N-acetylneuraminyl)-D-galactosyl-D- glucosylceramide N-acetylhexosaminohydrolase (EC 3.2.1.52), encoded by BVU_RS00435 [BVU_0085] or BVU_RS02735 [BVU_0537] or BVU_RS06045 [BVU_1196] or BVU_RS11120 [BVU_2209] or BVU_RS16325 [BVU_3245] or BVU_RS20735 [BVU_4136] or BVU_RS20745 [BVU_4138].

Genes: BVU_RS00435, BVU_RS02735, BVU_RS06045, BVU_RS11120, BVU_RS16325, BVU_RS20735, BVU_RS20745